AGORA2 Escherichia coli KTE137: Cholesterol metabolism
Organism: Escherichia coli KTE137
5 reactions and 5 genes.

1. Dimethylallyltranstransferase (DMATT), EC 2.5.1.1
   Dimethylallyl diphosphate + Isopentenyl diphosphate → Geranyl diphosphate + Diphosphate  (cytosol)
   Genes: WIY_RS07115 and unknown genes and (WP_000347211.1 or WIY_RS20975)
   Rhea 22411; KEGG R01658; MetaNetX MNXR97512

2. Geranyltranstransferase (GRTT), EC 2.5.1.10
   Geranyl diphosphate + Isopentenyl diphosphate → Farnesyl diphosphate + Diphosphate  (cytosol)
   Genes: ((WP_000347211.1 or WIY_RS20975) and unknown gene and WIY_RS07115 and unknown gene) or (WIY_RS20975 or WP_000347211.1)
   Rhea 19364; KEGG R02003; MetaNetX MNXR99634

3. Farnesyltranstransferase (FRTT), EC 2.5.1.29
   Farnesyl diphosphate + Isopentenyl diphosphate → 2-trans,6-trans,10-trans-geranylgeranyl diphosphate(3-) + Diphosphate  (cytosol)
   Genes: WIY_RS07115
   MetaNetX MNXR55435

4. Farnesyltranstransferase (Trans, Trans, Cis-Geranylgeranyl Diphosphate-Generating) (FT), EC 2.5.1.-
   Farnesyl diphosphate + Isopentenyl diphosphate → Diphosphate + trans,trans,cis-Geranylgeranyl diphosphate  (cytosol)
   Genes: WIY_RS21910
   MetaNetX MNXR99666

5. Squalene epoxidase (nad[c]) (SQLE)
   H+ + NADH + O2 + squalene → (S)-2,3-epoxysqualene + H2O + NAD+  (cytosol)
   Genes: WP_001298417.1
   MetaNetX MNXR4898